Fatty acid metabolism - Grimontia hollisae
KEGG pathway gho01212
Organism: Grimontia hollisae (Prokaryotes > Bacteria > other Gammaproteobacteria > Grimontia)
The steps and any description are KEGG's general ones. This genome's genes are matched to them by orthology.
Class: Pathway map

## Fatty acid biosynthesis, elongation (module M00083, complete in this genome)
Step 1: Acetyl-[acyl-carrier protein] + Malonyl-[acyl-carrier protein] => Acetoacetyl-[acp]. Acetyl-[acyl-carrier protein] + Malonyl-[acyl-carrier protein] <=> Acetoacetyl-[acp] + CO2 + Acyl-carrier protein (R04355, EC 2.3.1.179, 2.3.1.41). Catalysed by 3-oxoacyl-[acyl-carrier-protein] synthase I: AL542_05145; 3-oxoacyl-[acyl-carrier-protein] synthase II: AL542_03560.
Step 2: Acetoacetyl-[acp] => (3R)-3-Hydroxybutanoyl-[acyl-carrier protein]. (3R)-3-Hydroxybutanoyl-[acyl-carrier protein] + NADP+ <=> Acetoacetyl-[acp] + NADPH + H+ (R04533, EC 1.1.1.100). Catalysed by 3-oxoacyl-[acyl-carrier protein] reductase: fabG (AL542_03570).
Step 3: (3R)-3-Hydroxybutanoyl-[acyl-carrier protein] => But-2-enoyl-[acyl-carrier protein]. (3R)-3-Hydroxybutanoyl-[acyl-carrier protein] <=> But-2-enoyl-[acyl-carrier protein] + H2O (R04428, EC 4.2.1.59). Catalysed by 3-hydroxyacyl-[acyl-carrier protein] dehydratase / trans-2-decenoyl-[acyl-carrier protein] isomerase: AL542_16975; 3-hydroxyacyl-[acyl-carrier-protein] dehydratase: fabZ (AL542_06050).
Step 4: But-2-enoyl-[acyl-carrier protein] => Butyryl-[acp]. Butyryl-[acp] + NAD+ <=> But-2-enoyl-[acyl-carrier protein] + NADH + H+ (R04429, EC 1.3.1.9). Catalysed by enoyl-[acyl-carrier protein] reductase / trans-2-enoyl-CoA reductase (NAD+): AL542_14880.
Step 5: Butyryl-[acp] + Malonyl-[acyl-carrier protein] => 3-Oxohexanoyl-[acp]. Butyryl-[acp] + Malonyl-[acyl-carrier protein] <=> 3-Oxohexanoyl-[acp] + CO2 + Acyl-carrier protein (R04952, EC 2.3.1.179, 2.3.1.41). Catalysed by 3-oxoacyl-[acyl-carrier-protein] synthase I: AL542_05145; 3-oxoacyl-[acyl-carrier-protein] synthase II: AL542_03560.
Step 6: 3-Oxohexanoyl-[acp] => (3R)-3-Hydroxyhexanoyl-[acyl-carrier protein]. (3R)-3-Hydroxyhexanoyl-[acyl-carrier protein] + NADP+ <=> 3-Oxohexanoyl-[acp] + NADPH + H+ (R04953, EC 1.1.1.100). Catalysed by 3-oxoacyl-[acyl-carrier protein] reductase: fabG.
Step 7: (3R)-3-Hydroxyhexanoyl-[acyl-carrier protein] => trans-Hex-2-enoyl-[acp]. (3R)-3-Hydroxyhexanoyl-[acyl-carrier protein] <=> trans-Hex-2-enoyl-[acp] + H2O (R04954, EC 4.2.1.59). Catalysed by 3-hydroxyacyl-[acyl-carrier protein] dehydratase / trans-2-decenoyl-[acyl-carrier protein] isomerase: AL542_16975; 3-hydroxyacyl-[acyl-carrier-protein] dehydratase: fabZ.
Step 8: trans-Hex-2-enoyl-[acp] => Hexanoyl-[acp]. Hexanoyl-[acp] + NAD+ <=> trans-Hex-2-enoyl-[acp] + NADH + H+ (R04955, EC 1.3.1.9). Catalysed by enoyl-[acyl-carrier protein] reductase / trans-2-enoyl-CoA reductase (NAD+): AL542_14880.
Step 9: Hexanoyl-[acp] + Malonyl-[acyl-carrier protein] => 3-Oxooctanoyl-[acp]. Hexanoyl-[acp] + Malonyl-[acyl-carrier protein] <=> 3-Oxooctanoyl-[acp] + CO2 + Acyl-carrier protein (R04957, EC 2.3.1.179, 2.3.1.41). Catalysed by 3-oxoacyl-[acyl-carrier-protein] synthase I: AL542_05145; 3-oxoacyl-[acyl-carrier-protein] synthase II: AL542_03560.
Step 10: 3-Oxooctanoyl-[acp] => (3R)-3-Hydroxyoctanoyl-[acyl-carrier protein]. (3R)-3-Hydroxyoctanoyl-[acyl-carrier protein] + NADP+ <=> 3-Oxooctanoyl-[acp] + NADPH + H+ (R04536, EC 1.1.1.100). Catalysed by 3-oxoacyl-[acyl-carrier protein] reductase: fabG.
Step 11: (3R)-3-Hydroxyoctanoyl-[acyl-carrier protein] => trans-Oct-2-enoyl-[acp]. (3R)-3-Hydroxyoctanoyl-[acyl-carrier protein] <=> trans-Oct-2-enoyl-[acp] + H2O (R04537, EC 4.2.1.59). Catalysed by 3-hydroxyacyl-[acyl-carrier protein] dehydratase / trans-2-decenoyl-[acyl-carrier protein] isomerase: AL542_16975; 3-hydroxyacyl-[acyl-carrier-protein] dehydratase: fabZ.
Step 12: trans-Oct-2-enoyl-[acp] => Octanoyl-[acp]. Octanoyl-[acp] + NAD+ <=> trans-Oct-2-enoyl-[acp] + NADH + H+ (R04958, EC 1.3.1.9). Catalysed by enoyl-[acyl-carrier protein] reductase / trans-2-enoyl-CoA reductase (NAD+): AL542_14880.
Step 13: Octanoyl-[acp] + Malonyl-[acyl-carrier protein] => 3-Oxodecanoyl-[acp]. Octanoyl-[acp] + Malonyl-[acyl-carrier protein] <=> 3-Oxodecanoyl-[acp] + CO2 + Acyl-carrier protein (R04960, EC 2.3.1.179, 2.3.1.41). Catalysed by 3-oxoacyl-[acyl-carrier-protein] synthase I: AL542_05145; 3-oxoacyl-[acyl-carrier-protein] synthase II: AL542_03560.
Step 14: 3-Oxodecanoyl-[acp] => (3R)-3-Hydroxydecanoyl-[acyl-carrier protein]. (3R)-3-Hydroxydecanoyl-[acyl-carrier protein] + NADP+ <=> 3-Oxodecanoyl-[acp] + NADPH (R04534, EC 1.1.1.100). Catalysed by 3-oxoacyl-[acyl-carrier protein] reductase: fabG.
Step 15: (3R)-3-Hydroxydecanoyl-[acyl-carrier protein] => trans-Dec-2-enoyl-[acp]. (3R)-3-Hydroxydecanoyl-[acyl-carrier protein] <=> trans-Dec-2-enoyl-[acp] + H2O (R04535, EC 4.2.1.59). Catalysed by 3-hydroxyacyl-[acyl-carrier protein] dehydratase / trans-2-decenoyl-[acyl-carrier protein] isomerase: AL542_16975; 3-hydroxyacyl-[acyl-carrier-protein] dehydratase: fabZ.
Step 16: trans-Dec-2-enoyl-[acp] => Decanoyl-[acp]. Decanoyl-[acp] + NAD+ <=> trans-Dec-2-enoyl-[acp] + NADH + H+ (R04961, EC 1.3.1.9). Catalysed by enoyl-[acyl-carrier protein] reductase / trans-2-enoyl-CoA reductase (NAD+): AL542_14880.
Step 17: Decanoyl-[acp] + Malonyl-[acyl-carrier protein] => 3-Oxododecanoyl-[acp]. Decanoyl-[acp] + Malonyl-[acyl-carrier protein] <=> 3-Oxododecanoyl-[acp] + CO2 + Acyl-carrier protein (R04963, EC 2.3.1.179, 2.3.1.41). Catalysed by 3-oxoacyl-[acyl-carrier-protein] synthase I: AL542_05145; 3-oxoacyl-[acyl-carrier-protein] synthase II: AL542_03560.
Step 18: 3-Oxododecanoyl-[acp] => (3R)-3-Hydroxydodecanoyl-[acyl-carrier protein]. (3R)-3-Hydroxydodecanoyl-[acyl-carrier protein] + NADP+ <=> 3-Oxododecanoyl-[acp] + NADPH + H+ (R04964, EC 1.1.1.100). Catalysed by 3-oxoacyl-[acyl-carrier protein] reductase: fabG.
Step 19: (3R)-3-Hydroxydodecanoyl-[acyl-carrier protein] => trans-Dodec-2-enoyl-[acp]. (3R)-3-Hydroxydodecanoyl-[acyl-carrier protein] <=> trans-Dodec-2-enoyl-[acp] + H2O (R04965, EC 4.2.1.59). Catalysed by 3-hydroxyacyl-[acyl-carrier protein] dehydratase / trans-2-decenoyl-[acyl-carrier protein] isomerase: AL542_16975; 3-hydroxyacyl-[acyl-carrier-protein] dehydratase: fabZ.
Step 20: trans-Dodec-2-enoyl-[acp] => Dodecanoyl-[acyl-carrier protein]. Dodecanoyl-[acyl-carrier protein] + NAD+ <=> trans-Dodec-2-enoyl-[acp] + NADH + H+ (R04724, EC 1.3.1.9). Catalysed by enoyl-[acyl-carrier protein] reductase / trans-2-enoyl-CoA reductase (NAD+): AL542_14880.
Step 21: Dodecanoyl-[acyl-carrier protein] + Malonyl-[acyl-carrier protein] => 3-Oxotetradecanoyl-[acp]. Dodecanoyl-[acyl-carrier protein] + Malonyl-[acyl-carrier protein] <=> 3-Oxotetradecanoyl-[acp] + CO2 + Acyl-carrier protein (R04726, EC 2.3.1.179, 2.3.1.41). Catalysed by 3-oxoacyl-[acyl-carrier-protein] synthase I: AL542_05145; 3-oxoacyl-[acyl-carrier-protein] synthase II: AL542_03560.
Step 22: 3-Oxotetradecanoyl-[acp] => (3R)-3-Hydroxytetradecanoyl-[acyl-carrier protein]. (3R)-3-Hydroxytetradecanoyl-[acyl-carrier protein] + NADP+ <=> 3-Oxotetradecanoyl-[acp] + NADPH + H+ (R04566, EC 1.1.1.100). Catalysed by 3-oxoacyl-[acyl-carrier protein] reductase: fabG.
Step 23: (3R)-3-Hydroxytetradecanoyl-[acyl-carrier protein] => trans-Tetradec-2-enoyl-[acp]. (3R)-3-Hydroxytetradecanoyl-[acyl-carrier protein] <=> trans-Tetradec-2-enoyl-[acp] + H2O (R04568, EC 4.2.1.59). Catalysed by 3-hydroxyacyl-[acyl-carrier protein] dehydratase / trans-2-decenoyl-[acyl-carrier protein] isomerase: AL542_16975; 3-hydroxyacyl-[acyl-carrier-protein] dehydratase: fabZ.
Step 24: trans-Tetradec-2-enoyl-[acp] => Tetradecanoyl-[acp]. Tetradecanoyl-[acp] + NAD+ <=> trans-Tetradec-2-enoyl-[acp] + NADH + H+ (R04966, EC 1.3.1.9). Catalysed by enoyl-[acyl-carrier protein] reductase / trans-2-enoyl-CoA reductase (NAD+): AL542_14880.
Step 25: Tetradecanoyl-[acp] + Malonyl-[acyl-carrier protein] => 3-Oxohexadecanoyl-[acp]. Tetradecanoyl-[acp] + Malonyl-[acyl-carrier protein] <=> 3-Oxohexadecanoyl-[acp] + CO2 + Acyl-carrier protein (R04968, EC 2.3.1.179, 2.3.1.41). Catalysed by 3-oxoacyl-[acyl-carrier-protein] synthase I: AL542_05145; 3-oxoacyl-[acyl-carrier-protein] synthase II: AL542_03560.
Step 26: 3-Oxohexadecanoyl-[acp] => (3R)-3-Hydroxypalmitoyl-[acyl-carrier protein]. (3R)-3-Hydroxypalmitoyl-[acyl-carrier protein] + NADP+ <=> 3-Oxohexadecanoyl-[acp] + NADPH + H+ (R04543, EC 1.1.1.100). Catalysed by 3-oxoacyl-[acyl-carrier protein] reductase: fabG.
Step 27: (3R)-3-Hydroxypalmitoyl-[acyl-carrier protein] => trans-Hexadec-2-enoyl-[acp]. (3R)-3-Hydroxypalmitoyl-[acyl-carrier protein] <=> trans-Hexadec-2-enoyl-[acp] + H2O (R04544, EC 4.2.1.59). Catalysed by 3-hydroxyacyl-[acyl-carrier protein] dehydratase / trans-2-decenoyl-[acyl-carrier protein] isomerase: AL542_16975; 3-hydroxyacyl-[acyl-carrier-protein] dehydratase: fabZ.
Step 28: trans-Hexadec-2-enoyl-[acp] => Hexadecanoyl-[acp]. Hexadecanoyl-[acp] + NAD+ <=> trans-Hexadec-2-enoyl-[acp] + NADH + H+ (R04969, EC 1.3.1.9). Catalysed by enoyl-[acyl-carrier protein] reductase / trans-2-enoyl-CoA reductase (NAD+): AL542_14880.

## beta-Oxidation (module M00087, complete in this genome)
Step 1: Palmitoyl-CoA => trans-Hexadec-2-enoyl-CoA. Palmitoyl-CoA + FAD <=> trans-Hexadec-2-enoyl-CoA + FADH2 (R01279, EC 1.3.99.-). Catalysed by acyl-CoA dehydrogenase: fadE (AL542_05835), AL542_14875.
Step 2: trans-Hexadec-2-enoyl-CoA <=> (S)-3-Hydroxyhexadecanoyl-CoA. (S)-3-Hydroxyhexadecanoyl-CoA <=> trans-Hexadec-2-enoyl-CoA + H2O (R04738, EC 4.2.1.17). Catalysed by 3-hydroxyacyl-CoA dehydrogenase / enoyl-CoA hydratase / 3-hydroxybutyryl-CoA epimerase: fadJ (AL542_05195); 3-hydroxyacyl-CoA dehydrogenase / enoyl-CoA hydratase / 3-hydroxybutyryl-CoA epimerase / enoyl-CoA isomerase: fadB (AL542_09495).
Step 3: (S)-3-Hydroxyhexadecanoyl-CoA <=> 3-Oxopalmitoyl-CoA. (S)-3-Hydroxyhexadecanoyl-CoA + NAD+ <=> 3-Oxopalmitoyl-CoA + NADH + H+ (R04737, EC 1.1.1.35). Catalysed by 3-hydroxyacyl-CoA dehydrogenase / enoyl-CoA hydratase / 3-hydroxybutyryl-CoA epimerase: fadJ; 3-hydroxyacyl-CoA dehydrogenase / enoyl-CoA hydratase / 3-hydroxybutyryl-CoA epimerase / enoyl-CoA isomerase: fadB.
Step 4: 3-Oxopalmitoyl-CoA <=> Tetradecanoyl-CoA + Acetyl-CoA. Tetradecanoyl-CoA + Acetyl-CoA <=> CoA + 3-Oxopalmitoyl-CoA (R03991, EC 2.3.1.16). Catalysed by acetyl-CoA acyltransferase: fadI (AL542_05200), fadA (AL542_09500).
Step 5: Tetradecanoyl-CoA => trans-Tetradec-2-enoyl-CoA. Tetradecanoyl-CoA + FAD <=> trans-Tetradec-2-enoyl-CoA + FADH2 (R03990, EC 1.3.99.-). Catalysed by acyl-CoA dehydrogenase: fadE, AL542_14875.
Step 6: trans-Tetradec-2-enoyl-CoA <=> (S)-3-Hydroxytetradecanoyl-CoA. (S)-3-Hydroxytetradecanoyl-CoA <=> trans-Tetradec-2-enoyl-CoA + H2O (R04740, EC 4.2.1.17). Catalysed by 3-hydroxyacyl-CoA dehydrogenase / enoyl-CoA hydratase / 3-hydroxybutyryl-CoA epimerase: fadJ; 3-hydroxyacyl-CoA dehydrogenase / enoyl-CoA hydratase / 3-hydroxybutyryl-CoA epimerase / enoyl-CoA isomerase: fadB.
Step 7: (S)-3-Hydroxytetradecanoyl-CoA <=> 3-Oxotetradecanoyl-CoA. (S)-3-Hydroxytetradecanoyl-CoA + NAD+ <=> 3-Oxotetradecanoyl-CoA + NADH (R04739, EC 1.1.1.35). Catalysed by 3-hydroxyacyl-CoA dehydrogenase / enoyl-CoA hydratase / 3-hydroxybutyryl-CoA epimerase: fadJ; 3-hydroxyacyl-CoA dehydrogenase / enoyl-CoA hydratase / 3-hydroxybutyryl-CoA epimerase / enoyl-CoA isomerase: fadB.
Step 8: 3-Oxotetradecanoyl-CoA <=> Lauroyl-CoA + Acetyl-CoA. Lauroyl-CoA + Acetyl-CoA <=> CoA + 3-Oxotetradecanoyl-CoA (R03858, EC 2.3.1.16). Catalysed by acetyl-CoA acyltransferase: fadI, fadA.
Step 9: Lauroyl-CoA => 2-trans-Dodecenoyl-CoA. Lauroyl-CoA + FAD <=> 2-trans-Dodecenoyl-CoA + FADH2 (R03857, EC 1.3.99.-). Catalysed by acyl-CoA dehydrogenase: fadE, AL542_14875.
Step 10: 2-trans-Dodecenoyl-CoA <=> (S)-3-Hydroxydodecanoyl-CoA. (S)-3-Hydroxydodecanoyl-CoA <=> 2-trans-Dodecenoyl-CoA + H2O (R04170, EC 4.2.1.17). Catalysed by 3-hydroxyacyl-CoA dehydrogenase / enoyl-CoA hydratase / 3-hydroxybutyryl-CoA epimerase: fadJ; 3-hydroxyacyl-CoA dehydrogenase / enoyl-CoA hydratase / 3-hydroxybutyryl-CoA epimerase / enoyl-CoA isomerase: fadB.
Step 11: (S)-3-Hydroxydodecanoyl-CoA <=> 3-Oxododecanoyl-CoA. (S)-3-Hydroxydodecanoyl-CoA + NAD+ <=> 3-Oxododecanoyl-CoA + NADH + H+ (R04741, EC 1.1.1.35). Catalysed by 3-hydroxyacyl-CoA dehydrogenase / enoyl-CoA hydratase / 3-hydroxybutyryl-CoA epimerase: fadJ; 3-hydroxyacyl-CoA dehydrogenase / enoyl-CoA hydratase / 3-hydroxybutyryl-CoA epimerase / enoyl-CoA isomerase: fadB.
Step 12: 3-Oxododecanoyl-CoA <=> Decanoyl-CoA + Acetyl-CoA. Decanoyl-CoA + Acetyl-CoA <=> CoA + 3-Oxododecanoyl-CoA (R04742, EC 2.3.1.16). Catalysed by acetyl-CoA acyltransferase: fadI, fadA.
Step 13: Decanoyl-CoA => trans-Dec-2-enoyl-CoA. Decanoyl-CoA + FAD <=> trans-Dec-2-enoyl-CoA + FADH2 (R04754, EC 1.3.99.-). Catalysed by acyl-CoA dehydrogenase: fadE, AL542_14875.
Step 14: trans-Dec-2-enoyl-CoA <=> (S)-Hydroxydecanoyl-CoA. (S)-Hydroxydecanoyl-CoA <=> trans-Dec-2-enoyl-CoA + H2O (R04744, EC 4.2.1.17). Catalysed by 3-hydroxyacyl-CoA dehydrogenase / enoyl-CoA hydratase / 3-hydroxybutyryl-CoA epimerase: fadJ; 3-hydroxyacyl-CoA dehydrogenase / enoyl-CoA hydratase / 3-hydroxybutyryl-CoA epimerase / enoyl-CoA isomerase: fadB.
Step 15: (S)-Hydroxydecanoyl-CoA <=> 3-Oxodecanoyl-CoA. Reaction R04743. No gene is listed for this step.
Step 16: 3-Oxodecanoyl-CoA <=> Octanoyl-CoA + Acetyl-CoA. Octanoyl-CoA + Acetyl-CoA <=> CoA + 3-Oxodecanoyl-CoA (R03778, EC 2.3.1.16). Catalysed by acetyl-CoA acyltransferase: fadI, fadA.
Step 17: Octanoyl-CoA => trans-Oct-2-enoyl-CoA. Octanoyl-CoA + FAD <=> trans-Oct-2-enoyl-CoA + FADH2 (R03777, EC 1.3.99.-). Catalysed by acyl-CoA dehydrogenase: fadE, AL542_14875.
Step 18: trans-Oct-2-enoyl-CoA <=> (S)-3-Hydroxyoctanoyl-CoA. (S)-3-Hydroxyoctanoyl-CoA <=> trans-Oct-2-enoyl-CoA + H2O (R04746, EC 4.2.1.17). Catalysed by 3-hydroxyacyl-CoA dehydrogenase / enoyl-CoA hydratase / 3-hydroxybutyryl-CoA epimerase: fadJ; 3-hydroxyacyl-CoA dehydrogenase / enoyl-CoA hydratase / 3-hydroxybutyryl-CoA epimerase / enoyl-CoA isomerase: fadB.
Step 19: (S)-3-Hydroxyoctanoyl-CoA <=> 3-Oxooctanoyl-CoA. (S)-3-Hydroxyoctanoyl-CoA + NAD+ <=> 3-Oxooctanoyl-CoA + NADH + H+ (R04745, EC 1.1.1.35). Catalysed by 3-hydroxyacyl-CoA dehydrogenase / enoyl-CoA hydratase / 3-hydroxybutyryl-CoA epimerase: fadJ; 3-hydroxyacyl-CoA dehydrogenase / enoyl-CoA hydratase / 3-hydroxybutyryl-CoA epimerase / enoyl-CoA isomerase: fadB.
Step 20: 3-Oxooctanoyl-CoA <=> Hexanoyl-CoA + Acetyl-CoA. Hexanoyl-CoA + Acetyl-CoA <=> CoA + 3-Oxooctanoyl-CoA (R04747, EC 2.3.1.16). Catalysed by acetyl-CoA acyltransferase: fadI, fadA.
Step 21: Hexanoyl-CoA => trans-Hex-2-enoyl-CoA. Hexanoyl-CoA + FAD <=> trans-Hex-2-enoyl-CoA + FADH2 (R04751, EC 1.3.99.-). Catalysed by acyl-CoA dehydrogenase: fadE, AL542_14875.
Step 22: trans-Hex-2-enoyl-CoA <=> (S)-Hydroxyhexanoyl-CoA. (S)-Hydroxyhexanoyl-CoA <=> trans-Hex-2-enoyl-CoA + H2O (R04749, EC 4.2.1.17). Catalysed by 3-hydroxyacyl-CoA dehydrogenase / enoyl-CoA hydratase / 3-hydroxybutyryl-CoA epimerase: fadJ; 3-hydroxyacyl-CoA dehydrogenase / enoyl-CoA hydratase / 3-hydroxybutyryl-CoA epimerase / enoyl-CoA isomerase: fadB.
Step 23: (S)-Hydroxyhexanoyl-CoA <=> 3-Oxohexanoyl-CoA. (S)-Hydroxyhexanoyl-CoA + NAD+ <=> 3-Oxohexanoyl-CoA + NADH + H+ (R04748, EC 1.1.1.35). Catalysed by 3-hydroxyacyl-CoA dehydrogenase / enoyl-CoA hydratase / 3-hydroxybutyryl-CoA epimerase: fadJ; 3-hydroxyacyl-CoA dehydrogenase / enoyl-CoA hydratase / 3-hydroxybutyryl-CoA epimerase / enoyl-CoA isomerase: fadB.
Step 24: 3-Oxohexanoyl-CoA <=> Butanoyl-CoA + Acetyl-CoA. Acetyl-CoA + Butanoyl-CoA <=> CoA + 3-Oxohexanoyl-CoA (R01177, EC 2.3.1.16, 2.3.1.9). Catalysed by acetyl-CoA C-acetyltransferase: AL542_06220; acetyl-CoA acyltransferase: fadI, fadA.
Step 25: Butanoyl-CoA <=> Crotonoyl-CoA. Butanoyl-CoA + FAD <=> FADH2 + Crotonoyl-CoA (R01175, EC 1.3.99.-). Catalysed by acyl-CoA dehydrogenase: fadE, AL542_14875.
Step 26: Crotonoyl-CoA <=> (S)-3-Hydroxybutanoyl-CoA. (S)-3-Hydroxybutanoyl-CoA <=> Crotonoyl-CoA + H2O (R03026, EC 4.2.1.17). Catalysed by 3-hydroxyacyl-CoA dehydrogenase / enoyl-CoA hydratase / 3-hydroxybutyryl-CoA epimerase: fadJ; 3-hydroxyacyl-CoA dehydrogenase / enoyl-CoA hydratase / 3-hydroxybutyryl-CoA epimerase / enoyl-CoA isomerase: fadB.
Step 27: (S)-3-Hydroxybutanoyl-CoA <=> Acetoacetyl-CoA. (S)-3-Hydroxybutanoyl-CoA + NAD+ <=> Acetoacetyl-CoA + NADH + H+ (R01975, EC 1.1.1.35). Catalysed by 3-hydroxyacyl-CoA dehydrogenase / enoyl-CoA hydratase / 3-hydroxybutyryl-CoA epimerase: fadJ; 3-hydroxyacyl-CoA dehydrogenase / enoyl-CoA hydratase / 3-hydroxybutyryl-CoA epimerase / enoyl-CoA isomerase: fadB.
Step 28: Acetoacetyl-CoA <=> Acetyl-CoA. 2 Acetyl-CoA <=> CoA + Acetoacetyl-CoA (R00238, EC 2.3.1.16, 2.3.1.9). Catalysed by acetyl-CoA C-acetyltransferase: AL542_06220; acetyl-CoA acyltransferase: fadI, fadA.

## Fatty acid biosynthesis, initiation (module M00082, complete in this genome)
Step 1: Acetyl-CoA => Malonyl-CoA. ATP + Acetyl-CoA + HCO3- <=> ADP + Orthophosphate + Malonyl-CoA (R00742, EC 6.4.1.2). Catalysed by acetyl-CoA carboxylase, biotin carboxylase subunit: AL542_03395, accC (AL542_10880); acetyl-CoA carboxylase carboxyl transferase subunit alpha: AL542_06025; acetyl-CoA carboxylase carboxyl transferase subunit beta: AL542_05120; acetyl-CoA carboxylase biotin carboxyl carrier protein: AL542_03390, AL542_10885.
Step 2: Malonyl-CoA => Malonyl-[acyl-carrier protein]. Malonyl-CoA + Acyl-carrier protein <=> CoA + Malonyl-[acyl-carrier protein] (R01626, EC 2.3.1.39). Catalysed by [acyl-carrier-protein] S-malonyltransferase: fabD (AL542_03575).
Step 3: From the substrate of step 1: Acetyl-CoA => Acetyl-[acyl-carrier protein]. Reaction R01624. No gene is listed for this step.
Step 4: Acetyl-[acyl-carrier protein] + Malonyl-[acyl-carrier protein] => Acetoacetyl-[acp]. Reaction R04355 (AL542_05145, AL542_03560), as in step 1 of module M00083.
  Alternative to steps 3-4: Acetyl-CoA + Malonyl-[acyl-carrier protein] => Acetoacetyl-[acp]. Acetyl-CoA + Malonyl-[acyl-carrier protein] <=> Acetoacetyl-[acp] + CoA + CO2 (R10707, EC 2.3.1.180). Catalysed by 3-oxoacyl-[acyl-carrier-protein] synthase III: AL542_03580, AL542_17100.

## Further reactions
  Hexadecanoic acid => Palmitoyl-CoA. ATP + Hexadecanoic acid + CoA <=> AMP + Palmitoyl-CoA + Diphosphate (R01280, EC 6.2.1.3). Catalysed by long-chain-fatty-acid---CoA ligase: AL542_01165, AL542_03450, AL542_04350, AL542_11765, AL542_16395.
  Hexadecanoyl-[acp] => 3-Oxostearoyl-[acp]. Hexadecanoyl-[acp] + Malonyl-[acyl-carrier protein] <=> 3-Oxostearoyl-[acp] + Acyl-carrier protein + CO2 (R07762, EC 2.3.1.179, 2.3.1.41). Catalysed by 3-oxoacyl-[acyl-carrier-protein] synthase I: AL542_05145; 3-oxoacyl-[acyl-carrier-protein] synthase II: AL542_03560.
  3-Oxostearoyl-[acp] => (3R)-3-Hydroxyoctadecanoyl-[acyl-carrier protein]. 3-Oxostearoyl-[acp] + NADPH + H+ <=> (3R)-3-Hydroxyoctadecanoyl-[acyl-carrier protein] + NADP+ (R07763, EC 1.1.1.100). Catalysed by 3-oxoacyl-[acyl-carrier protein] reductase: fabG.
  (3R)-3-Hydroxyoctadecanoyl-[acyl-carrier protein] => (2E)-Octadecenoyl-[acp]. (3R)-3-Hydroxyoctadecanoyl-[acyl-carrier protein] <=> (2E)-Octadecenoyl-[acp] + H2O (R07764, EC 2.3.1.-, 4.2.1.-). Catalysed by 3-hydroxyacyl-[acyl-carrier-protein] dehydratase: fabZ.
  Links Stearoyl-CoA and Oleoyl-CoA. Stearoyl-CoA + 2 Ferrocytochrome b5 + Oxygen + 2 H+ <=> Oleoyl-CoA + 2 Ferricytochrome b5 + 2 H2O (R02222, EC 1.14.19.1). Catalysed by stearoyl-CoA desaturase (Delta-9 desaturase): AL542_01365.

## Modules complete in this genome
  beta-Oxidation, acyl-CoA synthesis (M00086)
  Fatty acid biosynthesis, initiation (M00082)
  Fatty acid biosynthesis, elongation (M00083)
  beta-Oxidation (M00087)
